Lactobacillus backii strain L101 (Tjmoutinho/Lactobacillus): Arginine and proline metabolism
Organism: Loigolactobacillus backii
20 reactions and 16 genes.
The model file names no subsystems; reactions are grouped by the subsystem or pathway that their identifiers have in BiGG, VMH, KEGG or MetaCyc, so a group may be only a fragment of its pathway.

1. Creatinine iminohydrolase (rxn02090_c), EC 3.5.4.1, 3.5.4.21
   H2O + H+ + Creatinine ⇌ NH3 + N-Methylhydantoin  (cytosol)
   Genes: 375175__SBML_DOTUSBML_DOT__peg_._1305

2. 1-Pyrroline-4-hydroxy-2-carboxylate aminohydrolase (decyclizing) (rxn01635_c), EC 3.5.4.22
   NH3 + 2,5-Dioxopentanoate → H2O + H+ + 1-Pyrroline-4-hydroxy-2-carboxylate  (cytosol)
   Genes: 375175__SBML_DOTUSBML_DOT__peg_._1307

3. gamma-glutamyl-gamma aminobutyric acid dehydrogenase (rxn05127_c), EC 1.2.1.-
   H2O + NADP + gamma-glutamyl-gamma-butyraldehyde → NADPH + 2 H+ + gamma-Glutamyl-GABA  (cytosol)
   Genes: 375175__SBML_DOTUSBML_DOT__peg_._1265

4. N2-Acetyl-L-ornithine:2-oxoglutarate aminotransferase (rxn01637_c), EC 2.6.1.11
   2-Oxoglutarate + N-Acetylornithine ⇌ L-Glutamate + 2-Acetamido-5-oxopentanoate  (cytosol)
   Genes: 375175__SBML_DOTUSBML_DOT__peg_._1700

5. ATP:L-glutamate 5-phosphotransferase (rxn00179_c), EC 2.7.2.11
   ATP + L-Glutamate ⇌ ADP + L-Glutamyl 5-phosphate  (cytosol)
   Genes: 375175__SBML_DOTUSBML_DOT__peg_._2188

6. L-glutamate-5-semialdehyde:NADP+ 5-oxidoreductase (phosphorylating) (rxn02373_c), EC 1.2.1.41
   NADPH + H+ + L-Glutamyl 5-phosphate → NADP + Phosphate + L-Glutamate5-semialdehyde  (cytosol)
   Genes: 375175__SBML_DOTUSBML_DOT__peg_._2189

7. L-glutamate 5-semialdehyde dehydratase (spontaneous) (rxn02374_c)
   L-Glutamate5-semialdehyde → H2O + H+ + 1-Pyrroline-5-carboxylate  (cytosol)

8. L-Proline:NADP+ 5-oxidoreductase (rxn00931_c), EC 1.5.1.2
   NADP + L-Proline ⇌ NADPH + 2 H+ + 1-Pyrroline-5-carboxylate  (cytosol)
   Genes: 375175__SBML_DOTUSBML_DOT__peg_._372

9. L-Proline:NAD+ 5-oxidoreductase (rxn00929_c), EC 1.5.1.2
   NAD + L-Proline ⇌ NADH + 2 H+ + 1-Pyrroline-5-carboxylate  (cytosol)
   Genes: 375175__SBML_DOTUSBML_DOT__peg_._372

10. Acetyl-CoA:L-glutamate N-acetyltransferase (rxn00192_c), EC 2.3.1.1
   Acetyl-CoA + L-Glutamate → CoA + H+ + N-Acetyl-L-glutamate  (cytosol)
   Genes: 375175__SBML_DOTUSBML_DOT__peg_._1698

11. N2-Acetyl-L-ornithine:L-glutamate N-acetyltransferase (rxn01636_c), EC 2.3.1.35
   L-Glutamate + N-Acetylornithine ⇌ Ornithine + N-Acetyl-L-glutamate  (cytosol)
   Genes: 375175__SBML_DOTUSBML_DOT__peg_._1698

12. L-ornithine carboxy-lyase (putrescine-forming) (rxn00470_c), EC 4.1.1.17
   Ornithine + H+ → CO2 + Putrescine  (cytosol)
   Genes: 375175__SBML_DOTUSBML_DOT__peg_._2596

13. L-Arginine:4-aminobutanoate amidinotransferase (rxn01461_c), EC 2.1.4.1
   L-Arginine + GABA ⇌ Ornithine + 4-Guanidinobutanoate  (cytosol)
   Genes: 375175__SBML_DOTUSBML_DOT__peg_._503

14. Carbamoyl-phosphate:L-ornithine carbamoyltransferase (rxn01019_c), EC 2.1.3.3
   Ornithine + Carbamoylphosphate → Phosphate + H+ + Citrulline  (cytosol)
   Genes: 375175__SBML_DOTUSBML_DOT__peg_._1701

15. ATP:N-acetyl-L-glutamate 5-phosphotransferase (rxn01917_c), EC 2.7.2.8
   ATP + N-Acetyl-L-glutamate ⇌ ADP + n-acetylglutamyl-phosphate  (cytosol)
   Genes: 375175__SBML_DOTUSBML_DOT__peg_._1699 or 375175__SBML_DOTUSBML_DOT__peg_._1699

16. N-acetyl-L-glutamate-5-semialdehyde:NADP+ 5-oxidoreductase (phosphrylating) (rxn02465_c), EC 1.2.1.38
   NADPH + H+ + n-acetylglutamyl-phosphate → NADP + Phosphate + 2-Acetamido-5-oxopentanoate  (cytosol)
   Genes: 375175__SBML_DOTUSBML_DOT__peg_._1697

17. carbamoyl-phosphate:N2-acetyl-L-ornithine carbamoyltransferase (rxn05012_c), EC 2.1.3.9
   Carbamoylphosphate + N-Acetylornithine → Phosphate + H+ + N-Acetyl-L-citrulline  (cytosol)
   Genes: 375175__SBML_DOTUSBML_DOT__peg_._2181

18. 4-aminobutanal:NAD+ 1-oxidoreductase (rxn01851_c), EC 1.2.1.-, 1.2.1.19, 1.2.1.3
   H2O + NAD + 4-Aminobutanal → NADH + 2 H+ + GABA  (cytosol)
   Genes: 375175__SBML_DOTUSBML_DOT__peg_._1265

19. rxn05126 (rxn05126_c), EC 1.2.1.-
   H2O + NAD + gamma-glutamyl-gamma-butyraldehyde → NADH + 2 H+ + gamma-Glutamyl-GABA  (cytosol)
   Genes: 375175__SBML_DOTUSBML_DOT__peg_._1265

20. Urea-1-carboxylate amidohydrolase (rxn00002_c), EC 3.5.1.54
   H2O + 3 H+ + Allophanate → 2 CO2 + 2 NH3  (cytosol)
   Genes: 375175__SBML_DOTUSBML_DOT__peg_._1538 and 375175__SBML_DOTUSBML_DOT__peg_._1539

Genes: 375175__SBML_DOTUSBML_DOT__peg_._2188, 375175__SBML_DOTUSBML_DOT__peg_._1698, 375175__SBML_DOTUSBML_DOT__peg_._1305, 375175__SBML_DOTUSBML_DOT__peg_._2596, 375175__SBML_DOTUSBML_DOT__peg_._1307, 375175__SBML_DOTUSBML_DOT__peg_._1265, 375175__SBML_DOTUSBML_DOT__peg_._1700, 375175__SBML_DOTUSBML_DOT__peg_._1699, 375175__SBML_DOTUSBML_DOT__peg_._372, 375175__SBML_DOTUSBML_DOT__peg_._2181, 375175__SBML_DOTUSBML_DOT__peg_._503, 375175__SBML_DOTUSBML_DOT__peg_._2189, 375175__SBML_DOTUSBML_DOT__peg_._1697, 375175__SBML_DOTUSBML_DOT__peg_._1538, 375175__SBML_DOTUSBML_DOT__peg_._1539, 375175__SBML_DOTUSBML_DOT__peg_._1701